# Methane metabolism - Rhodopseudomonas sp. P2A-2r
KEGG pathway rhor00680
Organism: Rhodopseudomonas sp. P2A-2r (Prokaryotes > Bacteria > Alphaproteobacteria > Rhodopseudomonas)
The steps and any description are KEGG's general ones. This genome's genes are matched to them by orthology.
Only part of this genome's gene assignments is listed here.
Class: Metabolism > Energy metabolism

[Formaldehyde assimilation, serine pathway (module M00346, partly present)]
(1) Glycine => L-Serine. 5,10-Methylenetetrahydrofolate + Glycine + H2O <=> Tetrahydrofolate + L-Serine (R00945, EC 2.1.2.1). Catalysed by glycine hydroxymethyltransferase: ONR75_15530.
(2) L-Serine => Hydroxypyruvate. L-Serine + Glyoxylate <=> Hydroxypyruvate + Glycine (R00588, EC 2.6.1.45). Catalysed by alanine-glyoxylate transaminase / serine-glyoxylate transaminase / serine-pyruvate transaminase: ONR75_01750, ONR75_25375.
(3) Hydroxypyruvate => D-Glycerate. Reaction R01388.
(4) D-Glycerate => 2-Phospho-D-glycerate. D-Glycerate + ATP <=> 2-Phospho-D-glycerate + ADP (R08572, EC 2.7.1.165). Catalysed by glycerate 2-kinase: ONR75_28315.
(5) 2-Phospho-D-glycerate <=> Phosphoenolpyruvate. 2-Phospho-D-glycerate <=> Phosphoenolpyruvate + H2O (R00658, EC 4.2.1.11). Catalysed by enolase 1/2/3: eno (ONR75_19470).
(6) Phosphoenolpyruvate => Oxaloacetate. Reaction R00345.
(7) Oxaloacetate => (S)-Malate. (S)-Malate + NAD+ <=> Oxaloacetate + NADH + H+ (R00342, EC 1.1.1.37). Catalysed by malate dehydrogenase: mdh (ONR75_02430).
(8) (S)-Malate => L-Malyl-CoA. Reaction R01256.
(9) L-Malyl-CoA => Glyoxylate. Reaction R00473.
(10) Glyoxylate => Glycine. Reaction R00588 (ONR75_01750, ONR75_25375), as in step 2 of module M00346.

[Serine biosynthesis, glycerate-3P => serine (module M00020, partly present)]
(1) 3-Phospho-D-glycerate => 3-Phosphonooxypyruvate. 3-Phospho-D-glycerate + NAD+ <=> 3-Phosphonooxypyruvate + NADH + H+ (R01513, EC 1.1.1.95). Catalysed by D-3-phosphoglycerate dehydrogenase / 2-oxoglutarate reductase: ONR75_08020, ONR75_18660, serA (ONR75_21550), serA (ONR75_25765), ONR75_28725.
(2) 3-Phosphonooxypyruvate => O-Phospho-L-serine. O-Phospho-L-serine + 2-Oxoglutarate <=> 3-Phosphonooxypyruvate + L-Glutamate (R04173, EC 2.6.1.52). Catalysed by phosphoserine aminotransferase: ONR75_25770.
(3) O-Phospho-L-serine => L-Serine. Reaction R00582.

[Formaldehyde assimilation, xylulose monophosphate pathway (module M00344, partly present)]
(1) Formaldehyde => Glycerone. Reaction R01440.
(2) Glycerone => Glycerone phosphate. Reaction R01011.
(3) Glycerone phosphate <=> D-Fructose 1,6-bisphosphate. D-Fructose 1,6-bisphosphate <=> Glycerone phosphate + D-Glyceraldehyde 3-phosphate (R01068, EC 4.1.2.13). Catalysed by fructose-bisphosphate aldolase, class II: fba (ONR75_07650), fba (ONR75_26985).
(4) D-Fructose 1,6-bisphosphate => D-Fructose 6-phosphate. D-Fructose 1,6-bisphosphate + H2O <=> D-Fructose 6-phosphate + Orthophosphate (R00762, EC 3.1.3.11). Catalysed by fructose-1,6-bisphosphatase I: ONR75_07630, ONR75_07635; fructose-1,6-bisphosphatase II / sedoheptulose-1,7-bisphosphatase: glpX (ONR75_17030).

[Further reactions]
  Acetate <=> Acetyl phosphate. ATP + Acetate <=> ADP + Acetyl phosphate (R00315, EC 2.7.2.1). Catalysed by acetate kinase: ONR75_00130.
  Acetate <=> Acetyl-CoA. ATP + Acetate + CoA <=> AMP + Diphosphate + Acetyl-CoA (R00235, EC 6.2.1.1). Catalysed by acetyl-CoA synthetase: acs (ONR75_01660), ONR75_20795, ONR75_29195.
  (2R)-3-Sulfolactate => 3-Sulfopyruvate. (2R)-3-Sulfolactate + NAD+ <=> 3-Sulfopyruvate + NADH + H+ (R07136, EC 1.1.1.37). Catalysed by malate dehydrogenase: mdh.
  D-Fructose 6-phosphate => D-Fructose 1,6-bisphosphate. ATP + D-Fructose 6-phosphate <=> ADP + D-Fructose 1,6-bisphosphate (R00756, EC 2.7.1.11). Catalysed by 6-phosphofructokinase 2: ONR75_00505.
  L-Serine => 5,10-Methylenetetrahydromethanopterin. L-Serine + 5,6,7,8-Tetrahydromethanopterin <=> 5,10-Methylenetetrahydromethanopterin + Glycine + H2O (R09099, EC 2.1.2.1). Catalysed by glycine hydroxymethyltransferase: ONR75_15530.
  2-Phospho-D-glycerate <=> 3-Phospho-D-glycerate (R01518, EC 5.4.2.11). Catalysed by 2,3-bisphosphoglycerate-dependent phosphoglycerate mutase: ONR75_01150.
  Formate => CO2. Formate + NAD+ <=> H+ + CO2 + NADH (R00519, EC 1.17.1.9). Catalysed by formate dehydrogenase major subunit: fdhF (ONR75_11460), fdhF (ONR75_29960); formate dehydrogenase subunit delta: ONR75_29950; formate dehydrogenase beta subunit: ONR75_11455.
  Pyruvate => Phosphoenolpyruvate. ATP + Pyruvate + H2O <=> AMP + Phosphoenolpyruvate + Orthophosphate (R00199, EC 2.7.9.2). Catalysed by pyruvate, water dikinase: ppsA (ONR75_00485).
  Formaldehyde <=> S-(Hydroxymethyl)glutathione. Glutathione + Formaldehyde <=> S-(Hydroxymethyl)glutathione (R06982, EC 4.4.1.22). Catalysed by S-(hydroxymethyl)glutathione synthase: gfa (ONR75_08480).
  S-(Hydroxymethyl)glutathione => S-Formylglutathione. S-(Hydroxymethyl)glutathione + NAD+ <=> S-Formylglutathione + NADH + H+ (R06983, EC 1.1.1.284). Catalysed by S-(hydroxymethyl)glutathione dehydrogenase / alcohol dehydrogenase: ONR75_08475, ONR75_25455.
  S-Formylglutathione => Formate. S-Formylglutathione + H2O <=> Formate + Glutathione (R00527, EC 3.1.2.12). Catalysed by S-formylglutathione hydrolase: fghA (ONR75_25465).
  Methylamine => N-Methyl-L-glutamate. Methylamine + L-Glutamate <=> Ammonia + N-Methyl-L-glutamate (R01586, EC 2.1.1.21). Catalysed by methylamine---glutamate N-methyltransferase subunit A: ONR75_09120; methylamine---glutamate N-methyltransferase subunit B: ONR75_09125; methylamine---glutamate N-methyltransferase subunit C: ONR75_09130.
  N-Methyl-L-glutamate => Formaldehyde. N-Methyl-L-glutamate + Acceptor + H2O <=> L-Glutamate + Formaldehyde + Reduced acceptor (R00609, EC 1.5.99.5). Catalysed by methylglutamate dehydrogenase subunit A: ONR75_09110; methylglutamate dehydrogenase subunit B: ONR75_09105; methylglutamate dehydrogenase subunit D: ONR75_09095.
